Nucleotides and nucleic acids in an organism or community that the file does not name
Subsystem of B2M06 (sirno/niche_expansion_data), a genome-scale metabolic model of an organism or community that the file does not name. It holds 6 reactions and 3 genes.
The model file names no subsystems; reactions are grouped by the subsystem or pathway that their identifiers have in BiGG, VMH, KEGG or MetaCyc, so a group may be only a fragment of its pathway.

1. 3  nucleotidase  3  AMP, EC 3.1.3.6
   H2O + 3'-AMP => Adenosine + Phosphate  (cytosol)
   Genes: SEED_fig_6666666_289159_peg_2957

2. 3  nucleotidase  3  UMP, EC 3.1.3.6
   H2O + 3'-UMP => Phosphate + Uridine  (cytosol)
   Genes: SEED_fig_6666666_289159_peg_2957

3. 3  nucleotidase  3  cMP, EC 3.1.3.6
   H2O + 3'-cmp => Cytidine + Phosphate  (cytosol)
   Genes: SEED_fig_6666666_289159_peg_2957

4. 3  nucleotidase  guanosine 3  phosphate, EC 3.1.3.6
   H2O + 3'-GMP => Guanosine + Phosphate  (cytosol)
   Genes: SEED_fig_6666666_289159_peg_2957

5. Deoxycytidine kinase, EC 2.7.1.145, 2.7.1.213, 2.7.1.74
   ATP + Deoxycytidine => ADP + DCMP + H+  (cytosol)
   Genes: SEED_fig_6666666_289159_peg_1711

6. Deoxyinosine kinase
   ATP + Deoxyinosine => ADP + DIMP  (cytosol)
   Genes: SEED_fig_6666666_289159_peg_1746

Genes: SEED_fig_6666666_289159_peg_2957, SEED_fig_6666666_289159_peg_1711, SEED_fig_6666666_289159_peg_1746